Cardiolipin Biosynthesis CL(i-13:0/a-13:0/i-13:0/a-13:0) (SMP0055390, PW056307)

Organism: Homo sapiens
Category: Disease

Description:
Cardiolipin (CL) is an important component of the inner mitochondrial membrane where it constitutes about 20% of the total lipid composition. It is essential for the optimal function of numerous enzymes that are involved in mitochondrial energy metabolism. (Wikipedia) Cardiolipin biosynthesis occurs mainly in the mitochondria, but there also exists an alternative synthesis route for CDP-diacylglycerol that takes place in the endoplasmic reticulum. This second route may supplement this pathway. All membrane-localized enzymes are coloured dark green in the image. First, dihydroxyacetone phosphate (or glycerone phosphate) from glycolysis is used by the cytosolic enzyme glycerol-3-phosphate dehydrogenase [NAD(+)] to synthesize sn-glycerol 3-phosphate. Second, the mitochondrial outer membrane enzyme glycerol-3-phosphate acyltransferase esterifies an acyl-group to the sn-1 position of sn-glycerol 3-phosphate to form 1-acyl-sn-glycerol 3-phosphate (lysophosphatidic acid or LPA). Third, the enzyme 1-acyl-sn-glycerol-3-phosphate acyltransferase converts LPA into phosphatidic acid (PA or 1,2-diacyl-sn-glycerol 3-phosphate) by esterifying an acyl-group to the sn-2 position of the glycerol backbone. PA is then transferred to the inner mitochondrial membrane to continue cardiolipin synthesis. Fourth, magnesium-dependent phosphatidate cytidylyltransferase catalyzes the conversion of PA into CDP-diacylglycerol. Fifth, CDP-diacylglycerol--glycerol-3-phosphate 3-phosphatidyltransferase synthesizes phosphatidylglycerophosphate (PGP). Sixth, phosphatidylglycerophosphatase and protein-tyrosine phosphatase dephosphorylates PGP to form phosphatidylglycerol (PG). Last, cardiolipin synthase catalyzes the synthesis of cardiolipin by transferring a phosphatidyl group from a second CDP-diacylglycerol to PG. It requires a divalent metal cation cofactor. Newly synthesized cardiolipins undergo remodeling, a process carried out by the enzyme tafazzin. A mutated tafazzin gene disrupts this post-synthetic remodeling and causes Barth syndrome (BTHS), an X-linked human disease (PMID: 16973164). BTHS patients seem to lack acyl specificity and consequently, many potential cardiolipin species can exist (PMID: 16226238).

Proteins:
Phosphatidate cytidylyltransferase 2 (CDS2, O95674); Cardiolipin synthase (CRLS1, Q9UJA2); CDP-diacylglycerol--glycerol-3-phosphate 3-phosphatidyltransferase, mitochondrial (PGS1, Q32NB8); Glycerol-3-phosphate acyltransferase 1, mitochondrial (GPAM, Q9HCL2); Glycerol-3-phosphate dehydrogenase [NAD(+)], cytoplasmic (GPD1, P21695); Phosphatidylglycerophosphatase and protein-tyrosine phosphatase 1 (PTPMT1, Q8WUK0); 1-acyl-sn-glycerol-3-phosphate acyltransferase epsilon (AGPAT5, Q9NUQ2)

Metabolites:
Anteisotridecanoyl-CoA; CDP-DG(i-13:0/a-13:0); CL(i-13:0/a-13:0/i-13:0/a-13:0); Coenzyme A; Cytidine monophosphate; Cytidine triphosphate; Dihydroxyacetone phosphate; Glycerol 3-phosphate; Hydrogen Ion; Isotridecanoyl-CoA; LPA(i-13:0/0:0); NAD; NADH; PA(i-13:0/a-13:0); PG(i-13:0/a-13:0); PGP(i-13:0/a-13:0); Phosphate; Pyrophosphate; Water

Reactions and transport:
1. NADH + Dihydroxyacetone phosphate + Hydrogen Ion => NAD + Glycerol 3-phosphate; catalysed by Glycerol-3-phosphate dehydrogenase [NAD(+)], cytoplasmic (GPD1)
2. Isotridecanoyl-CoA + Glycerol 3-phosphate => Coenzyme A + LPA(i-13:0/0:0); catalysed by Glycerol-3-phosphate acyltransferase 1, mitochondrial (GPAM)
3. Anteisotridecanoyl-CoA + LPA(i-13:0/0:0) => Coenzyme A + PA(i-13:0/a-13:0); catalysed by 1-acyl-sn-glycerol-3-phosphate acyltransferase epsilon (AGPAT5)
4. Cytidine triphosphate + PA(i-13:0/a-13:0) => CDP-DG(i-13:0/a-13:0) + Pyrophosphate; catalysed by Phosphatidate cytidylyltransferase 2 (CDS2); EC 2.7.7.41
5. CDP-DG(i-13:0/a-13:0) + Glycerol 3-phosphate => Cytidine monophosphate + PGP(i-13:0/a-13:0); catalysed by CDP-diacylglycerol--glycerol-3-phosphate 3-phosphatidyltransferase, mitochondrial (PGS1); EC 2.7.8.5
6. PGP(i-13:0/a-13:0) + Water => PG(i-13:0/a-13:0) + Phosphate; catalysed by Phosphatidylglycerophosphatase and protein-tyrosine phosphatase 1 (PTPMT1)
7. CDP-DG(i-13:0/a-13:0) + PG(i-13:0/a-13:0) => Cytidine monophosphate + CL(i-13:0/a-13:0/i-13:0/a-13:0); catalysed by Cardiolipin synthase (CRLS1)

Linked pathways:
Glycolysis via Dihydroxyacetone phosphate

References:
PMID 16678169, PMID 21173190, PMID 22409430, PMID 18238778, PMID 16460752, PMID 24549054, PMID 7772607, PMID 14702039, PMID 17974005